One subsystem of Path2Models BMID000000140752, a genome-scale metabolic model of Streptococcus infantarius (strain CJ18): 2 reactions and 2 genes.
The model assigns no subsystems; reactions are grouped by the KEGG pathway of their KEGG reaction, so a group may be only a fragment of its pathway. Arrows are two-way because the pipeline did not curate directions.

- H(+) + NADH(2-) + acetyl-CoA(4-) <-> CoA + acetaldehyde + NAD(+) in the intracellular. acetaldehyde:NAD+ oxidoreductase (CoA-acetylating) (EC 1.2.1.10), encoded by Sinf_0222.
- 2-Hydroxy-5-methyl-cis,cis-muconate <-> 5-methyl-2-oxo-3-hexene-1,6-dioate in the intracellular. 2-Hydroxy-5-methyl-cis,cis-muconate 2-Oxo-5-methyl-cis-muconate isomerase (EC 5.3.2.-), encoded by Sinf_0835.

Genes: Sinf_0222, Sinf_0835

Subsystem: Xylene degradation